# Lipopolysaccharide biosynthesis - Methylomonas sp. EFPC3
KEGG pathway meec00540
Organism: Methylomonas sp. EFPC3 (Prokaryotes > Bacteria > other Gammaproteobacteria > Methylomonas)
The steps and any description are KEGG's general ones. This genome's genes are matched to them by orthology.
Only part of this genome's gene assignments is listed here.
Class: Metabolism > Glycan biosynthesis and metabolism

KDO2-lipid A biosynthesis, Raetz pathway, LpxL-LpxM type (module M00060, partly present):
1. UDP-N-acetyl-alpha-D-glucosamine => UDP-3-O-(3-hydroxytetradecanoyl)-N-acetylglucosamine. (3R)-3-Hydroxytetradecanoyl-[acyl-carrier protein] + UDP-N-acetyl-alpha-D-glucosamine <=> Acyl-carrier protein + UDP-3-O-(3-hydroxytetradecanoyl)-N-acetylglucosamine (R04567, EC 2.3.1.129). Catalysed by UDP-N-acetylglucosamine acyltransferase: lpxA (PL263_01285), lpxA (PL263_18975).
2. UDP-3-O-(3-hydroxytetradecanoyl)-N-acetylglucosamine => UDP-3-O-(3-hydroxytetradecanoyl)-D-glucosamine. UDP-3-O-(3-hydroxytetradecanoyl)-N-acetylglucosamine + H2O <=> UDP-3-O-(3-hydroxytetradecanoyl)-D-glucosamine + Acetate (R04587, EC 3.5.1.108). Catalysed by UDP-3-O-[3-hydroxymyristoyl] N-acetylglucosamine deacetylase: lpxC (PL263_13195).
3. UDP-3-O-(3-hydroxytetradecanoyl)-D-glucosamine => UDP-2,3-bis(3-hydroxytetradecanoyl)glucosamine. UDP-3-O-(3-hydroxytetradecanoyl)-D-glucosamine + (3R)-3-Hydroxytetradecanoyl-[acyl-carrier protein] <=> UDP-2,3-bis(3-hydroxytetradecanoyl)glucosamine + Acyl-carrier protein (R04550, EC 2.3.1.191). Catalysed by UDP-3-O-[3-hydroxymyristoyl] glucosamine N-acyltransferase: lpxD (PL263_18900).
4. UDP-2,3-bis(3-hydroxytetradecanoyl)glucosamine => Lipid X. Reaction R04549.
5. UDP-2,3-bis(3-hydroxytetradecanoyl)glucosamine + Lipid X => Lipid A disaccharide. Reaction R04606.
6. Lipid A disaccharide => 2,3,2'3'-Tetrakis(3-hydroxytetradecanoyl)-D-glucosaminyl-1,6-beta-D-glucosamine 1,4'-bisphosphate. ATP + Lipid A disaccharide <=> ADP + 2,3,2'3'-Tetrakis(3-hydroxytetradecanoyl)-D-glucosaminyl-1,6-beta-D-glucosamine 1,4'-bisphosphate (R04657, EC 2.7.1.130). Catalysed by tetraacyldisaccharide 4'-kinase: lpxK (PL263_04310).
7. 2,3,2'3'-Tetrakis(3-hydroxytetradecanoyl)-D-glucosaminyl-1,6-beta-D-glucosamine 1,4'-bisphosphate => 3-Deoxy-D-manno-octulosonyl-lipid IV(A). 2,3,2'3'-Tetrakis(3-hydroxytetradecanoyl)-D-glucosaminyl-1,6-beta-D-glucosamine 1,4'-bisphosphate + CMP-3-deoxy-D-manno-octulosonate <=> 3-Deoxy-D-manno-octulosonyl-lipid IV(A) + CMP (R04658, EC 2.4.99.12). Catalysed by 3-deoxy-D-manno-octulosonic-acid transferase: waaA (PL263_02605).
8. 3-Deoxy-D-manno-octulosonyl-lipid IV(A) => KDO2-lipid IVA. 3-Deoxy-D-manno-octulosonyl-lipid IV(A) + CMP-3-deoxy-D-manno-octulosonate <=> KDO2-lipid IVA + CMP (R05074, EC 2.4.99.13). Catalysed by 3-deoxy-D-manno-octulosonic-acid transferase: waaA.
9. KDO2-lipid IVA => Lauroyl-KDO2-lipid IV(A). Reaction R05146.
10. Lauroyl-KDO2-lipid IV(A) => KDO2-lipid A. Reaction R05075.

Further reactions:
  3-Deoxy-D-manno-octulosonyl-lipid IV(A) + CMP-3-deoxy-D-manno-octulosonate <=> Di[3-deoxy-D-manno-octulosonyl]-lipid IV(A) + CMP (R06285, EC 2.4.99.13). Catalysed by 3-deoxy-D-manno-octulosonic-acid transferase: waaA.

Other genes on the map:
  waaF (PL263_09435): lipopolysaccharide heptosyltransferase II [K02843; EC 2.4.99.24]
